One subsystem of AGORA2 Vibrio parahaemolyticus RIMD 2210633, a genome-scale metabolic model of Vibrio parahaemolyticus RIMD 2210633, version 2.01: 21 reactions and 19 genes.

reaction | equation | compartment | EC | gene rule | PMID
Deoxyribokinase | ATP + 2-deoxy-D-ribose → 2-deoxy-D-ribose 5-phosphate(2-) + ADP + H+ | cytosol | 2.7.1.15 | g.421.peg.3777 | -
2-Deoxy-D-ribose-5-phosphate acetaldehyde-lyase | 2-deoxy-D-ribose 5-phosphate(2-) ⇌ Acetaldehyde + Glyceraldehyde 3-phosphate | cytosol | 4.1.2.4 | g.421.peg.1093 | -
Transaldolase | Glyceraldehyde 3-phosphate + Sedoheptulose 7-phosphate ⇌ D-Erythrose 4-phosphate + D-Fructose 6-phosphate | cytosol | 2.2.1.2 | 223926.6.4106_41.peg | -
Sedoheptulose 1,7-bisphosphate D-glyceraldehyde-3-phosphate-lyase | Sedoheptulose 1,7-bisphosphate ⇌ Dihydroxyacetone phosphate + D-Erythrose 4-phosphate | cytosol | 4.1.2.13 | g.421.peg.1352 | -
Transketolase | D-Erythrose 4-phosphate + D-xylulose 5-phosphate(2-) ⇌ D-Fructose 6-phosphate + Glyceraldehyde 3-phosphate | cytosol | 2.2.1.1 | 223926.6.2501_42.peg or 223926.6.4107_42.peg | -
Transketolase | alpha-D-Ribose 5-phosphate + D-xylulose 5-phosphate(2-) ⇌ Glyceraldehyde 3-phosphate + Sedoheptulose 7-phosphate | cytosol | 2.2.1.1 | 223926.6.2501_42.peg or 223926.6.4107_42.peg | -
ATPSedoheptulose 7-phosphate 1-phosphotransferase | ATP + Sedoheptulose 7-phosphate → ADP + H+ + Sedoheptulose 1,7-bisphosphate | cytosol | 2.7.1.11 | g.421.peg.1388 | -
2-Deoxy-D-Ribose 1-Phosphate 1, 5-Phosphomutase Ec:5.4.2.7 | 2-Deoxy-D-ribose 1-phosphate ⇌ 2-deoxy-D-ribose 5-phosphate(2-) | cytosol | 5.4.2.7 | g.421.peg.1312 or g.421.peg.1704 | -
glucose 6-phosphate dehydrogenase | D-Glucose 6-phosphate + NADP+ → 6-phospho-D-glucono-1,5-lactone + H+ + NADPH | cytosol | - | 223926.1.peg.1710 | -
6-Phosphogluconolactonase | 6-phospho-D-glucono-1,5-lactone + H2O → 6-Phospho-D-gluconate + H+ | cytosol | 3.1.1.31 | 223926.6.1630_31.peg | -
6-phosphogluconate dehydratase | 6-Phospho-D-gluconate → 2-Dehydro-3-deoxy-D-gluconate 6-phosphate + H2O | cytosol | 4.2.1.12 | 223926.6.58_2.peg | -
2-dehydro-3-deoxy-phosphogluconate aldolase | 2-Dehydro-3-deoxy-D-gluconate 6-phosphate → Glyceraldehyde 3-phosphate + Pyruvate | cytosol | 4.1.2.14 | - | -
Phosphogluconate Dehydrogenase | 6-Phospho-D-gluconate + NADP+ → CO2 + NADPH + D-ribulose 5-phosphate(2-) | cytosol | 1.1.1.351, 1.1.1.44 | 223926.6.1629_18.peg | -
Ribulose 5-Phosphate 3-Epimerase | D-ribulose 5-phosphate(2-) ⇌ D-xylulose 5-phosphate(2-) | cytosol | 5.1.3.1 | g.421.peg.1958 or g.421.peg.1471 | -
Glucose dehydrogenase (ubiquinone-8 as acceptor), periplasmatic | D-glucose [periplasm] + H2O [periplasm] + Ubiquinone-8 [cytosol] → D-gluconate [periplasm] + H+ [periplasm] + Ubiquinol-8 [cytosol] | several | - | - | -
gluconokinase | ATP + D-gluconate → 6-Phospho-D-gluconate + ADP + H+ | cytosol | 2.7.1.12 | g.421.peg.4614 or g.421.peg.4614 | -
Phosphopentomutase | alpha-D-Ribose 1-phosphate ⇌ alpha-D-Ribose 5-phosphate | cytosol | 5.4.2.-, 5.4.2.2, 5.4.2.7 | g.421.peg.1312 or g.421.peg.1704 | -
Phosphoribosylpyrophosphate Synthetase | ATP + alpha-D-Ribose 5-phosphate ⇌ AMP + H+ + 5-Phospho-alpha-D-ribose 1-diphosphate | cytosol | 2.7.6.1 | g.421.peg.4571 | -
Ribokinase | ATP + D-ribose → ADP + H+ + alpha-D-Ribose 5-phosphate | cytosol | 2.7.1.15 | g.421.peg.3777 | -
D-Ribulokinase | ATP + D-ribulose → ADP + H+ + D-ribulose 5-phosphate(2-) | cytosol | 2.7.1.47 | g.421.peg.3735 or g.421.peg.2232 | -
L-ribulokinase (L-ribulose) | ATP + L-Ribulose → ADP + H+ + L-Ribulose 5-phosphate | cytosol | 2.7.1.16 | g.421.peg.3735 | -

Subsystem: Pentose phosphate pathway